CDP-6-deoxy-D-gulose biosynthesis in an organism or community that the file does not name
Subsystem of SRR22360815_bin.18 (ParkinsonLab/Chicken_microbiome), a genome-scale metabolic model of an organism or community that the file does not name. It holds 5 reactions and 1 gene.
The model file names no subsystems; reactions are grouped by the subsystem or pathway that their identifiers have in BiGG, VMH, KEGG or MetaCyc, so a group may be only a fragment of its pathway.

reaction | equation | compartment | EC | gene rule | PMID
rxn00704_c0: alpha-D-Glucose 1-phosphate 1,6-phosphomutase | Glucose-1-phosphate <-> D-glucose-6-phosphate | cytosol | 5.4.2.2, 2.7.5.1 | k141_113151_338_1705 | -
rxn00778_c0: D-Ribose 1,5-phosphomutase | Ribose 1-phosphate <-> ribose-5-phosphate | cytosol | 5.4.2.2, 2.7.5.1 | k141_113151_338_1705 | -
rxn02379_c0: alpha-D-Hexose 1-phosphate 1,6-phosphomutase | alpha-D-Hexose 1-phosphate <-> alpha-D-Hexose 6-phosphate | cytosol | 5.4.2.2, 2.7.5.1 | k141_113151_338_1705 | -
rxn12204_c0: alpha-D-glucose 1,6-phosphomutase | Glucose-1-phosphate <-> beta-D-Glucose 6-phosphate | cytosol | 5.4.2.2, 2.7.5.1 | k141_113151_338_1705 | -
rxn15115_c0: D-Ribose 1,5-phosphomutase | Ribose 1-phosphate <-> alpha-D-Ribose 5-phosphate | cytosol | 5.4.2.2, 2.7.5.1 | k141_113151_338_1705 | -